One subsystem of all_models_refined (auz107/DS_Lab), a genome-scale metabolic model of Chlamydomonas reinhardtii: 6 reactions and 1 gene.

reaction | equation | compartment | EC | gene rule | PMID
branched-chain-amino-acid transaminase | (S)-3-Methyl-2-oxopentanoate + L-Glutamate ⇌ 2-Oxoglutarate + L-Isoleucine | cytosol | - | CRv4_Au5.s10.g799.t1 | -
branched-chain-amino-acid transaminase, glutamate forming | 2-Oxoglutarate + L-Leucine ⇌ 4-Methyl-2-oxopentanoate + L-Glutamate | cytosol | - | CRv4_Au5.s10.g799.t1 | -
branched-chain-amino-acid transaminase, valine forming | 2-Oxoglutarate + L-Valine → 3-Methyl-2-oxobutanoate + L-Glutamate | cytosol | - | CRv4_Au5.s10.g799.t1 | -
branched-chain-amino-acid transaminase, glutamate forming, chloroplast | 2-Oxoglutarate + L-Leucine ⇌ 4-Methyl-2-oxopentanoate + L-Glutamate | chloroplast | - | CRv4_Au5.s10.g799.t1 | -
branched-chain-amino-acid transaminase, chloroplast | (S)-3-Methyl-2-oxopentanoate + L-Glutamate ⇌ 2-Oxoglutarate + L-Isoleucine | chloroplast | 2.6.1.42 | CRv4_Au5.s10.g799.t1 | -
branched-chain-amino-acid transaminase, valine forming, chloroplast | 2-Oxoglutarate + L-Valine → 3-Methyl-2-oxobutanoate + L-Glutamate | chloroplast | - | CRv4_Au5.s10.g799.t1 | -

Subsystem: Valine, leucine and isoleucine degradation;Valine, leucine and isoleucine biosynthesis